One subsystem of Path2Models BMID000000141722, a genome-scale metabolic model of Anaerococcus prevotii (strain ATCC 9321 / DSM 20548 / JCM 6508 / PC1): 69 reactions and 63 genes.
The model assigns no subsystems; reactions are grouped by the KEGG pathway of their KEGG reaction, so a group may be only a fragment of its pathway. Arrows are two-way because the pipeline did not curate directions.

1. ATP:UMP phosphotransferase, EC 2.7.4.14, 2.7.4.22, 2.7.4.25, 2.7.4.4
   UDP + ADP <=> ATP + UMP(2-)  (intracellular)
   Genes: Apre_0646 or Apre_1021 or MetaCyc_GI6D_680_MONOMER or MetaCyc_GI6D_1061_MONOMER

2. UMP:diphosphate phospho-alpha-D-ribosyltransferase, EC 2.4.2.9
   uracil + 5-phosphoribosyl diphosphate <=> diphosphate(3-) + UMP(2-)  (intracellular)
   Genes: Apre_0756 or MetaCyc_GI6D_791_MONOMER

3. Orotidine-5'-phosphate:diphosphate phospho-alpha-D-ribosyl-transferase, EC 2.4.2.10
   orotate + 5-phosphoribosyl diphosphate <=> diphosphate(3-) + orotidine 5'-phosphate(3-)  (intracellular)
   Genes: Apre_0786 or MetaCyc_GI6D_821_MONOMER

4. orotidine-5'-phosphate carboxy-lyase (UMP-forming), EC 4.1.1.23
   H(+) + orotidine 5'-phosphate(3-) <=> CO(2) + UMP(2-)  (intracellular)
   Genes: Apre_0783 or MetaCyc_GI6D_818_MONOMER

5. N-Carbamoyl-beta-alanine amidohydrolase, EC 3.5.1.6
   2 H(+) + H2O + N-carbamoyl-beta-alaninate <=> CO(2) + beta-alanine zwitterion + NH4(+)  (intracellular)

6. Cytidine aminohydrolase, EC 3.5.4.5
   H(+) + H2O + cytidine <=> NH4(+) + uridine  (intracellular)
   Genes: Apre_0331 or MetaCyc_GI6D_358_MONOMER

7. dCMP aminohydrolase, EC 3.5.4.12, 3.5.4.14
   H(+) + H2O + dCMP(2-) <=> NH4(+) + dUMP  (intracellular)
   Genes: Apre_0433 or MetaCyc_GI6D_461_MONOMER or MetaCyc_GI6D_1327_MONOMER

8. 5,10-methylenetetrahydrofolate,NADPH:dUMP C-methyltransferase, EC 2.1.1.148
   H(+) + (6R)-5,10-methylenetetrahydrofolate + dUMP + NADPH <=> dTMP + NADP(+) + (6S)-5,6,7,8-tetrahydrofolate  (intracellular)
   Genes: Apre_0772 or MetaCyc_GI6D_807_MONOMER

9. ATP:dTMP phosphotransferase, EC 2.7.4.12, 2.7.4.9
   dTDP + ADP <=> dTMP + ATP  (intracellular)
   Genes: Apre_1128 or MetaCyc_GI6D_1168_MONOMER

10. ATP:thymidine 5'-phosphotransferase, EC 2.7.1.21
   H(+) + dTMP + ADP <=> ATP + thymidine  (intracellular)
   Genes: Apre_1047 or MetaCyc_GI6D_1087_MONOMER

11. thymidine:phosphate deoxy-alpha-D-ribosyltransferase, EC 2.4.2.2, 2.4.2.4
   thymidine + phosphate <=> thymine + 2-deoxy-alpha-D-ribose 1-phosphate(2-)  (intracellular)
   Genes: MetaCyc_GI6D_39_MONOMER

12. deoxyuridine:orthophosphate 2-deoxy-D-ribosyltransferase, EC 2.4.2.1, 2.4.2.2, 2.4.2.23, 2.4.2.4
   2'-deoxyuridine + phosphate <=> uracil + 2-deoxy-alpha-D-ribose 1-phosphate(2-)  (intracellular)
   Genes: Apre_0971 or MetaCyc_GI6D_39_MONOMER

13. Cytosine aminohydrolase, EC 3.5.4.1
   H(+) + H2O + cytosine <=> NH4(+) + uracil  (intracellular)

14. Deoxycytidine aminohydrolase, EC 3.5.4.14, 3.5.4.5
   H(+) + H2O + 2'-deoxycytidine <=> NH4(+) + 2'-deoxyuridine  (intracellular)
   Genes: Apre_0331

15. ATP:deoxyuridine 5'-phosphotransferase, EC 2.7.1.21, 2.7.1.76
   H(+) + dUMP + ADP <=> ATP + 2'-deoxyuridine  (intracellular)
   Genes: Apre_1047 or MetaCyc_GI6D_1087_MONOMER

16. dCTP aminohydrolase, EC 3.5.4.13, 3.5.4.14
   H(+) + H2O + dCTP(3-) <=> NH4(+) + dUTP(3-)  (intracellular)
   Genes: MetaCyc_GI6D_985_MONOMER

17. dUTP:uridine 5'-phosphotransferase, EC 2.7.1.48
   2 H(+) + dUDP + UMP(2-) <=> uridine + dUTP(3-)  (intracellular)
   Genes: Apre_1281

18. dUTP:cytidine 5'-phosphotransferase, EC 2.7.1.48
   2 H(+) + CMP + dUDP <=> cytidine + dUTP(3-)  (intracellular)
   Genes: Apre_1281

19. ATP:cytidine 5'-phosphotransferase, EC 2.7.1.-, 2.7.1.48, 2.7.1.76
   H(+) + CMP + ADP <=> ATP + cytidine  (intracellular)
   Genes: Apre_1281

20. UTP:cytidine 5'-phosphotransferase, EC 2.7.1.48
   2 H(+) + UDP + CMP <=> UTP (3-) + cytidine  (intracellular)
   Genes: Apre_1281

21. GTP:cytidine 5'-phosphotransferase, EC 2.7.1.-, 2.7.1.48
   H(+) + cytidine + GTP <=> H(+) + GDP(2-) + CMP  (intracellular)
   Genes: Apre_1281

22. GTP:uridine 5'-phosphotransferase, EC 2.7.1.48
   H(+) + uridine + GTP <=> H(+) + GDP(2-) + UMP(2-)  (intracellular)
   Genes: Apre_1281 or MetaCyc_GI6D_1324_MONOMER

23. ATP:uridine 5'-phosphotransferase, EC 2.7.1.48
   H(+) + ADP + UMP(2-) <=> uridine + ATP  (intracellular)
   Genes: Apre_1281 or MetaCyc_GI6D_1324_MONOMER

24. UTP:uridine 5'-phosphotransferase, EC 2.7.1.48
   2 H(+) + UDP + UMP(2-) <=> UTP (3-) + uridine  (intracellular)
   Genes: Apre_1281

25. ITP:uridine 5'-phosphotransferase, EC 2.7.1.48
   2 H(+) + UMP(2-) + IDP <=> uridine + ITP(3-)  (intracellular)
   Genes: Apre_1281

26. ITP:cytidine 5'-phosphotransferase, EC 2.7.1.48
   2 H(+) + CMP + IDP <=> cytidine + ITP(3-)  (intracellular)
   Genes: Apre_1281

27. dATP:cytidine 5'-phosphotransferase, EC 2.7.1.48
   H(+) + CMP + dADP <=> dATP + cytidine  (intracellular)
   Genes: Apre_1281

28. dGTP:cytidine 5'-phosphotransferase, EC 2.7.1.48
   2 H(+) + CMP + dGDP <=> cytidine + dGTP(3-)  (intracellular)
   Genes: Apre_1281

29. dTTP:cytidine 5'-phosphotransferase, EC 2.7.1.48
   2 H(+) + dTDP + CMP <=> cytidine + dTTP(3-)  (intracellular)
   Genes: Apre_1281

30. dCTP:cytidine 5'-phosphotransferase, EC 2.7.1.48
   2 H(+) + CMP + dCDP <=> cytidine + dCTP(3-)  (intracellular)
   Genes: Apre_1281

31. Cytidine:orthophosphate alpha-D-ribosyltransferase, EC 2.4.2.2
   cytidine + phosphate <=> alpha-D-ribose 1-phosphate(2-) + cytosine  (intracellular)
   Genes: Apre_0039

32. Cytidine ribohydrolase, EC 3.2.2.1, 3.2.2.3, 3.2.2.8
   H2O + cytidine <=> beta-D-ribose + cytosine  (intracellular)
   Genes: Apre_0039

33. Uridine:phosphate alpha-D-ribosyltransferase, EC 2.4.2.2, 2.4.2.3
   uridine + phosphate <=> uracil + alpha-D-ribose 1-phosphate(2-)  (intracellular)
   Genes: MetaCyc_GI6D_39_MONOMER

34. 5,6-Dihydrouracil:NADP+ oxidoreductase, EC 1.3.1.1, 1.3.1.2
   H(+) + uracil + NADPH <=> NADP(+) + 5,6-dihydrouracil  (intracellular)

35. 5,6-Dihydrouracil amidohydrolase, EC 3.5.2.2
   H2O + 5,6-dihydrouracil <=> H(+) + N-carbamoyl-beta-alaninate  (intracellular)
   Genes: Apre_0357 or Apre_1430 or MetaCyc_GI6D_607_MONOMER or MetaCyc_GI6D_384_MONOMER or MetaCyc_GI6D_1494_MONOMER

36. NADPH:oxidized-thioredoxin oxidoreductase, EC 1.6.4.5, 1.8.1.9
   H(+) + thioredoxin disulfide + NADPH <=> thioredoxin + NADP(+)  (intracellular)
   Genes: Apre_0764 or Apre_1720 or MetaCyc_GI6D_799_MONOMER

37. 5,6-Dihydrothymine:NADP+ oxidoreductase, EC 1.3.1.2
   H(+) + thymine + NADPH <=> NADP(+) + 5,6-dihydrothymine  (intracellular)

38. 5,6-Dihydrothymine amidohydrolase, EC 3.5.2.2
   H2O + 5,6-dihydrothymine <=> H(+) + 3-ureido-isobutyrate  (intracellular)
   Genes: Apre_0357 or Apre_1430 or MetaCyc_GI6D_607_MONOMER or MetaCyc_GI6D_384_MONOMER or MetaCyc_GI6D_1494_MONOMER

39. 2'-Deoxyuridine 5'-diphosphate:oxidized-thioredoxin 2'-oxidoreductase, EC 1.17.4.1
   thioredoxin + UDP <=> thioredoxin disulfide + H2O + dUDP  (intracellular)
   Genes: Apre_1696 or Apre_1700 or MetaCyc_GI6D_1761_MONOMER or MetaCyc_GI6D_1765_MONOMER

40. ATP:dUMP phosphotransferase, EC 2.7.4.14, 2.7.4.22, 2.7.4.25, 2.7.4.4, 2.7.4.9, 2.7.4.-
   dUDP + ADP <=> dUMP + ATP  (intracellular)
   Genes: Apre_1128

41. dUTP nucleotidohydrolase, EC 3.6.1.19, 3.6.1.23
   H2O + dUTP(3-) <=> H(+) + diphosphate(3-) + dUMP  (intracellular)
   Genes: Apre_0946 or Apre_0898 or MetaCyc_GI6D_985_MONOMER

42. 5,10-Methylenetetrahydrofolate:dUMP C-methyltransferase, EC 2.1.1.45
   (6R)-5,10-methylenetetrahydrofolate + dUMP <=> dTMP + dihydrofolate(2-)  (intracellular)

43. UTP:RNA uridylyltransferase, EC 2.7.7.48, 2.7.7.52, 2.7.7.6
   diphosphate(3-) + A 3'-phosphopolynucleotide <=> UTP (3-) + A 3'-phosphopolynucleotide  (intracellular)
   Genes: Apre_0446 or Apre_0447 or Apre_0961 or Apre_1547

44. polyribonucleotide:phosphate uridylyltransferase, EC 2.7.7.8
   UDP + A 3'-phosphopolynucleotide <=> A 3'-phosphopolynucleotide + phosphate  (intracellular)
   Genes: Apre_0615

45. CTP:RNA cytidylyltransferase (DNA-directed), EC 2.7.7.48, 2.7.7.6
   A 3'-phosphopolynucleotide + CTP(3-) <=> diphosphate(3-) + A 3'-phosphopolynucleotide  (intracellular)
   Genes: Apre_0446 or Apre_0447 or Apre_0961 or Apre_1547

46. polyribonucleotide:phosphate cytidylyltransferase, EC 2.7.7.8
   CDP + A 3'-phosphopolynucleotide <=> A 3'-phosphopolynucleotide + phosphate  (intracellular)
   Genes: Apre_0615

47. Deoxycytidine triphosphate:DNA deoxynucleotidyltransferase (DNA-directed), EC 2.7.7.7
   diphosphate(3-) + DNA <=> dCTP(3-) + DNA  (intracellular)
   Genes: Apre_0002 or Apre_0598 or Apre_0675 or Apre_0790 or Apre_1126 or Apre_1185 or Apre_1330

48. dCTP:uridine 5'-phosphotransferase, EC 2.7.1.48
   2 H(+) + dCDP + UMP(2-) <=> uridine + dCTP(3-)  (intracellular)
   Genes: Apre_1281

49. 2'-Deoxyuridine 5'-triphosphate:oxydized-thioredoxin 2'-oxidoreductase, EC 1.17.4.2
   thioredoxin + CTP(3-) <=> thioredoxin disulfide + H2O + dCTP(3-)  (intracellular)
   Genes: Apre_1001

50. ATP:dCDP phosphotransferase, EC 2.7.4.6
   H(+) + ATP + dCDP <=> dCTP(3-) + ADP  (intracellular)

51. 2'-Deoxyuridine 5'-triphosphate:oxydized-thioredoxin 2'-oxidoreductase, EC 1.17.4.2
   thioredoxin disulfide + H2O + dUTP(3-) <=> UTP (3-) + thioredoxin  (intracellular)
   Genes: Apre_1001

52. 2'-Deoxycytidine diphosphate:oxidized-thioredoxin 2'-oxidoreductase, EC 1.17.4.1
   thioredoxin + CDP <=> thioredoxin disulfide + H2O + dCDP  (intracellular)
   Genes: Apre_1696 or Apre_1700

53. ATP:dCMP phosphotransferase, EC 2.7.4.14, 2.7.4.25, 2.7.4.-
   dCDP + ADP <=> dCMP(2-) + ATP  (intracellular)
   Genes: Apre_1021 or MetaCyc_GI6D_1061_MONOMER

54. dCDP nucleotidohydrolase, EC 3.6.1.12, 3.6.1.15, 3.6.1.19, 3.6.1.6, 3.6.1.9
   H2O + dCDP <=> H(+) + dCMP(2-) + phosphate  (intracellular)
   Genes: Apre_1021

55. Uridine triphosphate pyrophosphohydrolase, EC 3.1.3.31, 3.1.4.1, 3.6.1.19, 3.6.1.23, 3.6.1.8, 3.6.1.9
   H(+) + diphosphate(3-) + UMP(2-) <=> UTP (3-) + H2O  (intracellular)
   Genes: Apre_0898

56. dATP:uridine 5'-phosphotransferase, EC 2.7.1.48
   H(+) + dADP + UMP(2-) <=> dATP + uridine  (intracellular)
   Genes: Apre_1281

57. dGTP:uridine 5'-phosphotransferase, EC 2.7.1.48
   2 H(+) + dGDP + UMP(2-) <=> uridine + dGTP(3-)  (intracellular)
   Genes: Apre_1281

58. dTTP:uridine 5'-phosphotransferase, EC 2.7.1.48
   2 H(+) + dTDP + UMP(2-) <=> uridine + dTTP(3-)  (intracellular)
   Genes: Apre_1281

59. deoxythymidine triphosphate:DNA deoxynucleotidyltransferase (DNA-directed), EC 2.7.7.7
   diphosphate(3-) + DNA <=> dTTP(3-) + DNA  (intracellular)
   Genes: Apre_0002 or Apre_0598 or Apre_0675 or Apre_0790 or Apre_1126 or Apre_1185 or Apre_1330

60. ATP:dTDP phosphotransferase, EC 2.7.4.6
   H(+) + dTDP + ATP <=> dTTP(3-) + ADP  (intracellular)

61. ATP:dUDP phosphotransferase, EC 2.7.4.6
   H(+) + ATP + dUDP <=> dUTP(3-) + ADP  (intracellular)

62. (S)-dihydroorotate:fumarate oxidoreductase, EC 1.3.98.1
   orotate + succinate(2-) <=> (S)-dihydroorotate + fumarate(2-)  (intracellular)
   Genes: Apre_0785 or MetaCyc_GI6D_820_MONOMER

63. (S)-dihydroorotate amidohydrolase, EC 3.5.2.3
   H2O + (S)-dihydroorotate <=> H(+) + N-carbamoyl-L-aspartate(2-)  (intracellular)
   Genes: Apre_0782 or MetaCyc_GI6D_817_MONOMER

64. carbamoyl-phosphate:L-aspartate carbamoyltransferase, EC 2.1.3.2
   H(+) + N-carbamoyl-L-aspartate(2-) + phosphate <=> carbamoyl phosphate(2-) + L-aspartate(1-)  (intracellular)
   Genes: Apre_0780 or Apre_0781 or MetaCyc_GI6D_816_MONOMER or MetaCyc_GI6D_1497_MONOMER or MetaCyc_GI6D_815_MONOMER

65. hydrogen-carbonate:L-glutamine amido-ligase (ADP-forming, carbamate-phosphorylating), EC 6.3.5.5
   H2O + 2 ATP + L-glutamine zwitterion + bicarbonate <=> 2 H(+) + carbamoyl phosphate(2-) + 2 ADP + L-glutamate + phosphate  (intracellular)

66. (S)-dihydroorotate:quinone oxidoreductase, EC 1.3.5.2
   orotate + a quinol <=> a quinone + (S)-dihydroorotate  (intracellular)
   Genes: Apre_0785

67. (S)-dihydroorotate:NAD+ oxidoreductase, EC 1.3.1.14, 1.3.3.2, 1.3.99.11
   H(+) + NADH(2-) + orotate <=> (S)-dihydroorotate + NAD(+)  (intracellular)
   Genes: Apre_0785 or MetaCyc_GI6D_820_MONOMER

68. ATP:CMP phosphotransferase, EC 2.7.4.14, 2.7.4.25, 2.7.4.3
   CDP + ADP <=> ATP + CMP  (intracellular)
   Genes: Apre_1021 or MetaCyc_GI6D_1061_MONOMER

69. ATP:CDP phosphotransferase, EC 2.7.4.3, 2.7.4.6
   H(+) + CDP + ATP <=> CTP(3-) + ADP  (intracellular)

Subsystem: Pyrimidine metabolism